One subsystem of phaeogem Ectocarpus sp6 SP, a genome-scale metabolic model of Ectocarpus: 21 reactions and 26 genes.

1. RXN-17850
   an N-terminal-L-methionyl-L-asparaginyl-[protein] + acetyl-CoA → an N-terminal-Nα-acetyl-L-methionyl-L-asparaginyl-[protein] + CoA + H+  (cytosol)
   Genes: Ecto_sp6_S_contig2_5731_1

2. RXN-17851
   an N-terminal-L-methionyl-L-glutaminyl-[protein] + acetyl-CoA → an N-terminal Nα-acetyl-L-methionyl-L-glutaminyl-[protein] + CoA + H+  (cytosol)
   Genes: Ecto_sp6_S_contig2_5731_1

3. RXN-17852
   an N-terminal-L-methionyl-L-aspartyl-[protein] + acetyl-CoA → an N-terminal-Nα-acetyl-L-methionyl-L-aspartyl-[protein] + CoA + H+  (cytosol)
   Genes: Ecto_sp6_S_contig2_5731_1

4. RXN-17853
   an N-terminal-L-methionyl-L-glutamyl-[protein] + acetyl-CoA → an N-terminal Nα-acetyl-L-methionyl-L-glutamyl-[protein] + CoA + H+  (cytosol)
   Genes: Ecto_sp6_S_contig2_5731_1

5. RXN-17854
   acetyl-CoA + an N-terminal-L-methionyl-L-leucyl-[protein] → H+ + an N-terminal Nα-acetyl-L-methionyl-L-leucyl-[protein] + CoA  (cytosol)
   Genes: (Ecto_sp6_S_contig167_4744_1 and Ecto_sp6_S_contig152_4249_1) or (Ecto_sp6_S_contig85_17666_1) or (Ecto_sp6_S_contig35_10465_1) or (Ecto_sp6_S_contig20_6226_1) or (Ecto_sp6_S_contig108_1153_1) or (Ecto_sp6_S_contig54_13930_1)

6. RXN-17855
   acetyl-CoA + an N-terminal-L-methionyl-L-isoleucyl-[protein] → an N-terminal Nα-acetyl-L-methionyl-L-isoleucyl-[protein] + CoA + H+  (cytosol)
   Genes: (Ecto_sp6_S_contig35_10465_1) or (Ecto_sp6_S_contig54_13930_1) or (Ecto_sp6_S_contig167_4744_1 and Ecto_sp6_S_contig152_4249_1)

7. RXN-17856
   acetyl-CoA + an N-terminal-L-methionyl-L-phenylalanyl-[protein] → an N-terminal Nα-acetyl-L-methionyl-L-phenylalanyl-[protein] + CoA + H+  (cytosol)
   Genes: (Ecto_sp6_S_contig167_4744_1 and Ecto_sp6_S_contig152_4249_1) or (Ecto_sp6_S_contig85_17666_1) or (Ecto_sp6_S_contig35_10465_1) or (Ecto_sp6_S_contig20_6226_1) or (Ecto_sp6_S_contig108_1153_1) or (Ecto_sp6_S_contig54_13930_1)

8. RXN-17857
   acetyl-CoA + an N-terminal-L-methionyl-L-tryptophyl-[protein] → an N-terminal Nα-acetyl-L-methionyl-L-tryptophyl-[protein] + CoA + H+  (cytosol)
   Genes: (Ecto_sp6_S_contig35_10465_1) or (Ecto_sp6_S_contig167_4744_1 and Ecto_sp6_S_contig152_4249_1) or (Ecto_sp6_S_contig54_13930_1)

9. RXN-17858
   acetyl-CoA + an N-terminal-L-methionyl-L-tyrosyl-[protein] → an N-terminal Nα-acetyl-L-methionyl-L-tyrosyl-[protein] + CoA + H+  (cytosol)
   Genes: (Ecto_sp6_S_contig85_17666_1) or (Ecto_sp6_S_contig35_10465_1) or (Ecto_sp6_S_contig54_13930_1) or (Ecto_sp6_S_contig167_4744_1 and Ecto_sp6_S_contig152_4249_1) or (Ecto_sp6_S_contig20_6226_1) or (Ecto_sp6_S_contig108_1153_1)

10. RXN-17873
   an N-terminal-L-methionyl-L-alanyl-[protein] + H2O → an N-terminal L-alanyl-[protein] + L-methionine  (cytosol)
   Genes: (Ecto_sp6_S_contig11_1222_1) or (Ecto_sp6_S_contig32_9630_1) or (Ecto_sp6_S_contig184_5337_1) or (Ecto_sp6_S_contig32_9627_1) or (Ecto_sp6_S_contig11_1357_1) or (Ecto_sp6_S_contig87_17789_1) or (Ecto_sp6_S_contig4_11413_1) or (Ecto_sp6_S_contig4_11454_1) or (Ecto_sp6_S_contig70_16208_1) or (Ecto_sp6_S_contig19_5601_1) or (Ecto_sp6_S_contig11_1357_1 and Ecto_sp6_S_contig11_1356_1) or (Ecto_sp6_S_contig2_6077_1) or (Ecto_sp6_S_contig11_1356_1) or (Ecto_sp6_S_contig2_6076_1) or (Ecto_sp6_S_contig136_3249_1 and Ecto_sp6_S_contig19_5601_1 and Ecto_sp6_S_contig37_10817_1 and Ecto_sp6_S_contig234_7312_1) or (Ecto_sp6_S_contig32_9630_1 and Ecto_sp6_S_contig2_6077_1 and Ecto_sp6_S_contig32_9627_1) or (Ecto_sp6_S_contig7_16035_1)

11. RXN-17860
   acetyl-CoA + an N-terminal L-alanyl-[protein] → an N-terminal N-acetyl-L-alanyl-[protein] + CoA + H+  (cytosol)
   Genes: (Ecto_sp6_S_contig167_4744_1 and Ecto_sp6_S_contig152_4249_1) or (Ecto_sp6_S_contig21_6496_1) or (Ecto_sp6_S_contig152_4249_1)

12. RXN-17874
   an N-terminal-L-methionyl-L-cysteinyl-[protein] + H2O → an N-terminal L-cysteinyl-[protein] + L-methionine  (cytosol)
   Genes: (Ecto_sp6_S_contig11_1357_1) or (Ecto_sp6_S_contig4_11413_1) or (Ecto_sp6_S_contig11_1356_1) or (Ecto_sp6_S_contig87_17789_1) or (Ecto_sp6_S_contig4_11454_1) or (Ecto_sp6_S_contig184_5337_1) or (Ecto_sp6_S_contig2_6077_1) or (Ecto_sp6_S_contig2_6076_1) or (Ecto_sp6_S_contig70_16208_1) or (Ecto_sp6_S_contig19_5601_1) or (Ecto_sp6_S_contig32_9630_1) or (Ecto_sp6_S_contig11_1222_1) or (Ecto_sp6_S_contig32_9627_1) or (Ecto_sp6_S_contig11_1357_1 and Ecto_sp6_S_contig11_1356_1) or (Ecto_sp6_S_contig136_3249_1 and Ecto_sp6_S_contig19_5601_1 and Ecto_sp6_S_contig37_10817_1 and Ecto_sp6_S_contig234_7312_1) or (Ecto_sp6_S_contig32_9630_1 and Ecto_sp6_S_contig2_6077_1 and Ecto_sp6_S_contig32_9627_1) or (Ecto_sp6_S_contig7_16035_1)

13. RXN-17861
   acetyl-CoA + an N-terminal L-cysteinyl-[protein] → an N-terminal Nα-acetyl-L-cysteinyl-[protein] + CoA + H+  (cytosol)
   Genes: (Ecto_sp6_S_contig167_4744_1 and Ecto_sp6_S_contig152_4249_1) or (Ecto_sp6_S_contig21_6496_1) or (Ecto_sp6_S_contig152_4249_1)

14. RXN-17875
   an N-terminal-L-methionyl-glycyl-[protein] + H2O → an N-terminal glycyl-[protein] + L-methionine  (cytosol)
   Genes: (Ecto_sp6_S_contig70_16208_1) or (Ecto_sp6_S_contig11_1222_1) or (Ecto_sp6_S_contig32_9630_1) or (Ecto_sp6_S_contig11_1356_1) or (Ecto_sp6_S_contig4_11413_1) or (Ecto_sp6_S_contig2_6076_1) or (Ecto_sp6_S_contig19_5601_1) or (Ecto_sp6_S_contig184_5337_1) or (Ecto_sp6_S_contig4_11454_1) or (Ecto_sp6_S_contig11_1357_1) or (Ecto_sp6_S_contig32_9627_1) or (Ecto_sp6_S_contig87_17789_1) or (Ecto_sp6_S_contig2_6077_1) or (Ecto_sp6_S_contig7_16035_1) or (Ecto_sp6_S_contig11_1357_1 and Ecto_sp6_S_contig11_1356_1) or (Ecto_sp6_S_contig32_9630_1 and Ecto_sp6_S_contig2_6077_1 and Ecto_sp6_S_contig32_9627_1) or (Ecto_sp6_S_contig136_3249_1 and Ecto_sp6_S_contig19_5601_1 and Ecto_sp6_S_contig37_10817_1 and Ecto_sp6_S_contig234_7312_1)

15. RXN-17862
   acetyl-CoA + an N-terminal glycyl-[protein] → an N-terminal Nα-acetyl-glycyl-[protein] + CoA + H+  (cytosol)
   Genes: (Ecto_sp6_S_contig152_4249_1) or (Ecto_sp6_S_contig21_6496_1) or (Ecto_sp6_S_contig167_4744_1 and Ecto_sp6_S_contig152_4249_1)

16. RXN-17876
   an N-terminal-L-methionyl-L-seryl-[protein] + H2O → an N-terminal L-seryl-[protein] + L-methionine  (cytosol)
   Genes: (Ecto_sp6_S_contig11_1222_1) or (Ecto_sp6_S_contig32_9630_1) or (Ecto_sp6_S_contig184_5337_1) or (Ecto_sp6_S_contig32_9627_1) or (Ecto_sp6_S_contig11_1357_1) or (Ecto_sp6_S_contig87_17789_1) or (Ecto_sp6_S_contig4_11413_1) or (Ecto_sp6_S_contig4_11454_1) or (Ecto_sp6_S_contig70_16208_1) or (Ecto_sp6_S_contig19_5601_1) or (Ecto_sp6_S_contig11_1357_1 and Ecto_sp6_S_contig11_1356_1) or (Ecto_sp6_S_contig2_6077_1) or (Ecto_sp6_S_contig11_1356_1) or (Ecto_sp6_S_contig2_6076_1) or (Ecto_sp6_S_contig136_3249_1 and Ecto_sp6_S_contig19_5601_1 and Ecto_sp6_S_contig37_10817_1 and Ecto_sp6_S_contig234_7312_1) or (Ecto_sp6_S_contig32_9630_1 and Ecto_sp6_S_contig2_6077_1 and Ecto_sp6_S_contig32_9627_1) or (Ecto_sp6_S_contig7_16035_1)

17. RXN-17863
   acetyl-CoA + an N-terminal L-seryl-[protein] → an N-terminal Nα-acetyl-L-seryl-[protein] + CoA + H+  (cytosol)
   Genes: (Ecto_sp6_S_contig21_6496_1) or (Ecto_sp6_S_contig167_4744_1 and Ecto_sp6_S_contig152_4249_1) or (Ecto_sp6_S_contig152_4249_1)

18. RXN-17877
   an N-terminal-L-methionyl-L-threonyl-[protein] + H2O → an N-terminal L-threonyl-[protein] + L-methionine  (cytosol)
   Genes: (Ecto_sp6_S_contig87_17789_1) or (Ecto_sp6_S_contig32_9630_1 and Ecto_sp6_S_contig2_6077_1 and Ecto_sp6_S_contig32_9627_1) or (Ecto_sp6_S_contig11_1357_1 and Ecto_sp6_S_contig11_1356_1) or (Ecto_sp6_S_contig70_16208_1) or (Ecto_sp6_S_contig11_1222_1) or (Ecto_sp6_S_contig184_5337_1) or (Ecto_sp6_S_contig2_6077_1) or (Ecto_sp6_S_contig19_5601_1) or (Ecto_sp6_S_contig11_1356_1) or (Ecto_sp6_S_contig4_11454_1) or (Ecto_sp6_S_contig32_9630_1) or (Ecto_sp6_S_contig11_1357_1) or (Ecto_sp6_S_contig4_11413_1) or (Ecto_sp6_S_contig32_9627_1) or (Ecto_sp6_S_contig2_6076_1) or (Ecto_sp6_S_contig7_16035_1) or (Ecto_sp6_S_contig136_3249_1 and Ecto_sp6_S_contig19_5601_1 and Ecto_sp6_S_contig37_10817_1 and Ecto_sp6_S_contig234_7312_1)

19. RXN-17864
   acetyl-CoA + an N-terminal L-threonyl-[protein] → an N-terminal Nα-acetyl-L-threonyl-[protein] + CoA + H+  (cytosol)
   Genes: (Ecto_sp6_S_contig167_4744_1 and Ecto_sp6_S_contig152_4249_1) or (Ecto_sp6_S_contig21_6496_1) or (Ecto_sp6_S_contig152_4249_1)

20. RXN-17878
   an N-terminal-L-methionyl-L-valyl-[protein] + H2O → an N-terminal L-valyl-[protein] + L-methionine  (cytosol)
   Genes: (Ecto_sp6_S_contig70_16208_1) or (Ecto_sp6_S_contig11_1222_1) or (Ecto_sp6_S_contig32_9630_1) or (Ecto_sp6_S_contig11_1356_1) or (Ecto_sp6_S_contig4_11413_1) or (Ecto_sp6_S_contig2_6076_1) or (Ecto_sp6_S_contig19_5601_1) or (Ecto_sp6_S_contig184_5337_1) or (Ecto_sp6_S_contig4_11454_1) or (Ecto_sp6_S_contig11_1357_1) or (Ecto_sp6_S_contig32_9627_1) or (Ecto_sp6_S_contig87_17789_1) or (Ecto_sp6_S_contig2_6077_1) or (Ecto_sp6_S_contig7_16035_1) or (Ecto_sp6_S_contig11_1357_1 and Ecto_sp6_S_contig11_1356_1) or (Ecto_sp6_S_contig32_9630_1 and Ecto_sp6_S_contig2_6077_1 and Ecto_sp6_S_contig32_9627_1) or (Ecto_sp6_S_contig136_3249_1 and Ecto_sp6_S_contig19_5601_1 and Ecto_sp6_S_contig37_10817_1 and Ecto_sp6_S_contig234_7312_1)

21. RXN-17859
   acetyl-CoA + an N-terminal L-valyl-[protein] → an N-terminal Nα-acetyl-L-valyl-[protein] + CoA + H+  (cytosol)
   Genes: (Ecto_sp6_S_contig167_4744_1 and Ecto_sp6_S_contig152_4249_1) or (Ecto_sp6_S_contig21_6496_1) or (Ecto_sp6_S_contig152_4249_1)

Subsystem: Ac/N-end rule pathway